Pathway: Pyruvate metabolism - Paenibacillus polymyxa E681
KEGG pathway ppy00620
Organism: Paenibacillus polymyxa E681 (Prokaryotes > Bacteria > Bacilli > Paenibacillus)
Projected from a reference pathway through KEGG orthologs, so not all of it need apply to this organism.
Class: Metabolism > Carbohydrate metabolism

Pyruvate oxidation, pyruvate => acetyl-CoA (module M00307, complete in this genome):
1. Pyruvate + Thiamin diphosphate => 2-(alpha-Hydroxyethyl)thiamine diphosphate. Pyruvate + Thiamin diphosphate <=> 2-(alpha-Hydroxyethyl)thiamine diphosphate + CO2 (R00014, EC 1.2.4.1). Catalysed by pyruvate dehydrogenase E1 component subunit alpha: PPE_02532; pyruvate dehydrogenase E1 component subunit beta: PPE_02531.
2. 2-(alpha-Hydroxyethyl)thiamine diphosphate + Enzyme N6-(lipoyl)lysine <=> [Dihydrolipoyllysine-residue acetyltransferase] S-acetyldihydrolipoyllysine + Thiamin diphosphate (R03270, EC 1.2.4.1). Catalysed by pyruvate dehydrogenase E1 component subunit alpha: PPE_02532; pyruvate dehydrogenase E1 component subunit beta: PPE_02531.
3. [Dihydrolipoyllysine-residue acetyltransferase] S-acetyldihydrolipoyllysine <=> Acetyl-CoA + Enzyme N6-(dihydrolipoyl)lysine. Acetyl-CoA + Enzyme N6-(dihydrolipoyl)lysine <=> CoA + [Dihydrolipoyllysine-residue acetyltransferase] S-acetyldihydrolipoyllysine (R02569, EC 2.3.1.12). Catalysed by pyruvate dehydrogenase E2 component (dihydrolipoyllysine-residue acetyltransferase): PPE_02530.
* Alternative to steps 1-3: Pyruvate => Acetyl-CoA. Pyruvate + CoA + NAD+ <=> Acetyl-CoA + CO2 + NADH + H+ (R00209, EC 1.2.1.104). Catalysed by pyruvate dehydrogenase E1 component subunit alpha: PPE_02532; pyruvate dehydrogenase E1 component subunit beta: PPE_02531; dihydrolipoyl dehydrogenase: PPE_01610, PPE_02529, PPE_02823; pyruvate dehydrogenase E2 component (dihydrolipoyllysine-residue acetyltransferase): PPE_02530. Alternatively: 2 Reduced ferredoxin + Acetyl-CoA + CO2 + 2 H+ <=> 2 Oxidized ferredoxin + Pyruvate + CoA (R01196, EC 1.2.7.1). Catalysed by pyruvate ferredoxin oxidoreductase alpha subunit: PPE_02798; pyruvate ferredoxin oxidoreductase gamma subunit: PPE_02799.
4. Enzyme N6-(dihydrolipoyl)lysine <=> Enzyme N6-(lipoyl)lysine. Enzyme N6-(dihydrolipoyl)lysine + NAD+ <=> Enzyme N6-(lipoyl)lysine + NADH + H+ (R07618, EC 1.8.1.4). Catalysed by dihydrolipoyl dehydrogenase: PPE_01610, PPE_02529, PPE_02823.

Phosphate acetyltransferase-acetate kinase pathway, acetyl-CoA => acetate (module M00579, complete in this genome):
1. Acetyl-CoA <=> Acetyl phosphate. Acetyl-CoA + Orthophosphate <=> CoA + Acetyl phosphate (R00230, EC 2.3.1.8). Catalysed by putative phosphotransacetylase: PPE_01967.
2. Acetyl phosphate <=> Acetate. ATP + Acetate <=> ADP + Acetyl phosphate (R00315, EC 2.7.2.1). Catalysed by acetate kinase: PPE_02699.

CAM (Crassulacean acid metabolism), dark (module M00168, complete in this genome):
1. Phosphoenolpyruvate + CO2 => Oxaloacetate. Orthophosphate + Oxaloacetate <=> H2O + Phosphoenolpyruvate + CO2 (R00345, EC 4.1.1.31). Catalysed by phosphoenolpyruvate carboxylase: PPE_04220.
2. Oxaloacetate <=> (S)-Malate. (S)-Malate + NAD+ <=> Oxaloacetate + NADH + H+ (R00342, EC 1.1.1.37). Catalysed by malate dehydrogenase: PPE_01588.

Further reactions:
* Phosphoenolpyruvate => Pyruvate. ATP + Pyruvate <=> ADP + Phosphoenolpyruvate (R00200, EC 2.7.1.40). Catalysed by pyruvate kinase: PPE_00286, PPE_01576.
* Acetyl-CoA + Formate <=> Pyruvate. Acetyl-CoA + Formate <=> CoA + Pyruvate (R00212, EC 2.3.1.54). Catalysed by formate C-acetyltransferase: PPE_02874.
* Acetate <=> Acetyl adenylate. ATP + Acetate <=> Diphosphate + Acetyl adenylate (R00316, EC 6.2.1.1). Catalysed by acetyl-CoA synthetase: PPE_02308, PPE_02952.
* Acetyl adenylate <=> Acetyl-CoA. Acetyl adenylate + CoA <=> AMP + Acetyl-CoA (R00236, EC 6.2.1.1). Catalysed by acetyl-CoA synthetase: PPE_02308, PPE_02952.
* Acetyl-CoA => Acetoacetyl-CoA. 2 Acetyl-CoA <=> CoA + Acetoacetyl-CoA (R00238, EC 2.3.1.9). Catalysed by acetyl-CoA C-acetyltransferase: PPE_01175.
* (S)-Malate <=> Pyruvate. (S)-Malate + NAD+ <=> Pyruvate + CO2 + NADH + H+ (R00214, EC 1.1.1.38). Catalysed by malate dehydrogenase (oxaloacetate-decarboxylating): PPE_01305, PPE_02985, PPE_03209, PPE_03596, PPE_03731.
* Pyruvate => Acetate. Pyruvate + Ubiquinone + H2O <=> Acetate + Ubiquinol + CO2 (R03145, EC 1.2.5.1). Catalysed by pyruvate dehydrogenase (quinone): PPE_02050.
* Acetyl-CoA => Malonyl-CoA. ATP + Acetyl-CoA + HCO3- <=> ADP + Orthophosphate + Malonyl-CoA (R00742, EC 6.4.1.2). Catalysed by acetyl-CoA carboxylase, biotin carboxylase subunit: PPE_02846; acetyl-CoA carboxylase carboxyl transferase subunit alpha: PPE_01575; acetyl-CoA carboxylase carboxyl transferase subunit beta: PPE_01574; acetyl-CoA carboxylase biotin carboxyl carrier protein: PPE_02847.
* Acetyl-CoA => alpha-Isopropylmalate. alpha-Isopropylmalate + CoA <=> Acetyl-CoA + 3-Methyl-2-oxobutanoic acid + H2O (R01213, EC 2.3.3.13). Catalysed by 2-isopropylmalate synthase: PPE_01373, PPE_01719, PPE_02450.
* Phosphoenolpyruvate => Pyruvate. Nucleoside triphosphate + Pyruvate <=> NDP + Phosphoenolpyruvate (R02320, EC 2.7.1.40). Catalysed by pyruvate kinase: PPE_00286, PPE_01576.
* (S)-Malate <=> Fumarate. (S)-Malate <=> Fumarate + H2O (R01082, EC 4.2.1.2). Catalysed by fumarate hydratase, class II: fumC (PPE_02449).
* (S)-Malate <=> Oxaloacetate. (S)-Malate + FAD <=> Oxaloacetate + FADH2 (R01257, EC 1.1.5.4). Catalysed by malate dehydrogenase (quinone): PPE_04841.
* (S)-Lactate <=> Pyruvate. (S)-Lactate + NAD+ <=> Pyruvate + NADH + H+ (R00703, EC 1.1.1.27). Catalysed by L-lactate dehydrogenase: ldh (PPE_00452), PPE_02467.
* Ethanol <=> Acetaldehyde. Ethanol + NADP+ <=> Acetaldehyde + NADPH + H+ (R00746, EC 1.1.1.2). Catalysed by alcohol dehydrogenase (NADP+): PPE_00873.
* Acetaldehyde <=> Acetyl-CoA. Acetaldehyde + CoA + NAD+ <=> Acetyl-CoA + NADH + H+ (R00228, EC 1.2.1.10). Catalysed by acetaldehyde dehydrogenase / alcohol dehydrogenase: PPE_02875.
* Acetaldehyde <=> Acetate. Acetaldehyde + NAD+ + H2O <=> Acetate + NADH + H+ (R00710, EC 1.2.1.3). Catalysed by aldehyde dehydrogenase (NAD+): fusE (PPE_00079).
* Ethanol <=> Acetaldehyde. Ethanol + NAD+ <=> Acetaldehyde + NADH + H+ (R00754, EC 1.1.1.1). Catalysed by S-(hydroxymethyl)glutathione dehydrogenase / alcohol dehydrogenase: PPE_02400; acetaldehyde dehydrogenase / alcohol dehydrogenase: PPE_02875; alcohol dehydrogenase, propanol-preferring: adhP (PPE_00278).
* (R)-S-Lactoylglutathione => (R)-Lactate. (R)-S-Lactoylglutathione + H2O <=> Glutathione + (R)-Lactate (R01736, EC 3.1.2.6). Catalysed by hydroxyacylglutathione hydrolase: PPE_04002.
* Methylglyoxal <=> (S)-Lactaldehyde. (S)-Lactaldehyde + NADP+ <=> Methylglyoxal + NADPH + H+ (R02260, EC 1.1.1.283). Catalysed by methylglyoxal/glyoxal reductase: PPE_00281, PPE_00785.
* (R)-S-Lactoylglutathione <=> Methylglyoxal. (R)-S-Lactoylglutathione <=> Glutathione + Methylglyoxal (R02530, EC 4.4.1.5). Catalysed by lactoylglutathione lyase: PPE_02136.

Compounds on the reference map, across all species:
Pyruvate; Acetyl-CoA; Acetate; Oxaloacetate; Succinate; Formate; Thiamin diphosphate; Phosphoenolpyruvate; Malonyl-CoA; Acetaldehyde; Fumarate; (S)-Malate; (S)-Lactate; Acetyl phosphate; (R)-Lactate; Acetoacetyl-CoA; (S)-Lactaldehyde; Ethanol; Methylglyoxal; (R)-Lactaldehyde; (R)-2-Hydroxybutane-1,2,4-tricarboxylate; (R)-2-Ethylmalate; alpha-Isopropylmalate; Acetylenedicarboxylate; (R)-S-Lactoylglutathione; 2-Hydroxyethylenedicarboxylate; 2-(alpha-Hydroxyethyl)thiamine diphosphate; Acetyl adenylate; 2-Propylmalate; Enzyme N6-(lipoyl)lysine; Enzyme N6-(dihydrolipoyl)lysine; [Dihydrolipoyllysine-residue acetyltransferase] S-acetyldihydrolipoyllysine

Modules complete in this genome:
* Phosphate acetyltransferase-acetate kinase pathway, acetyl-CoA => acetate (M00579)
* CAM (Crassulacean acid metabolism), dark (M00168)
* Pyruvate oxidation, pyruvate => acetyl-CoA (M00307)

Related pathways:
* Glycolysis / Gluconeogenesis; Citrate cycle (TCA cycle); Fatty acid biosynthesis; Alanine, aspartate and glutamate metabolism; Glycine, serine and threonine metabolism; Valine, leucine and isoleucine biosynthesis; Lysine biosynthesis; Glyoxylate and dicarboxylate metabolism; Propanoate metabolism; Butanoate metabolism; Nicotinate and nicotinamide metabolism
